One subsystem of KBase model GCF_000283655.1, a genome-scale metabolic model of Azospirillum lipoferum 4B: 10 reactions and 28 genes.
The model file names no subsystems; reactions are grouped by the subsystem or pathway that their identifiers have in BiGG, VMH, KEGG or MetaCyc, so a group may be only a fragment of its pathway.

1. nitrite transport in via proton symport, reversible
   H+ [extracellular space] + Nitrite [extracellular space] <=> H+ [cytosol] + Nitrite [cytosol]
   Genes: AZOLI_RS07940

2. Cadmium-translocating P-type ATPase, EC 3.6.3.3, 3.6.3.46, 3.A.3.-.-
   H2O [cytosol] + ATP [cytosol] + Cd2+ [cytosol] => ADP [cytosol] + Phosphate [cytosol] + H+ [cytosol] + Cd2+ [extracellular space]
   Genes: AZOLI_RS10960 and AZOLI_RS15405 and AZOLI_RS01360 and AZOLI_RS30055 and AZOLI_RS05485

3. iron (II) transport via ABC system
   H2O [cytosol] + ATP [cytosol] + Fe2+ [extracellular space] => ADP [cytosol] + Phosphate [cytosol] + H+ [cytosol] + Fe2+ [cytosol]
   Genes: AZOLI_RS20675

4. phosphate-transporting ATPase, EC 3.6.3.27, 3.A.1.7.-, 7.3.2.1
   H2O [cytosol] + ATP [cytosol] + Phosphate [extracellular space] <=> ADP [cytosol] + 2 Phosphate [cytosol] + H+ [cytosol]
   Genes: AZOLI_RS27460 and AZOLI_RS27455 and AZOLI_RS13130 and AZOLI_RS13140 and AZOLI_RS13125 and AZOLI_RS13135 and AZOLI_RS27470 and AZOLI_RS27465

5. zinc transport via ABC system, EC 3.A.1.15.-, 7.2.2.s
   H2O [cytosol] + ATP [cytosol] + Zn2+ [extracellular space] => ADP [cytosol] + Phosphate [cytosol] + Zn2+ [cytosol] + H+ [cytosol]
   Genes: AZOLI_RS27030 and AZOLI_RS27020 and AZOLI_RS15075 and AZOLI_RS27025 and AZOLI_RS15065 and AZOLI_RS15070

6. K(+)-importing ATPase, EC 3.6.3.10, 3.6.3.12, 7.2.2.d
   H2O [cytosol] + ATP [cytosol] + K+ [extracellular space] => ADP [cytosol] + Phosphate [cytosol] + H+ [cytosol] + K+ [cytosol]
   Genes: AZOLI_RS20505 or AZOLI_RS20500 or AZOLI_RS20510

7. sulfate-transporting ATPase, EC 3.6.3.25
   H2O [cytosol] + ATP [cytosol] + Sulfate [extracellular space] => ADP [cytosol] + Phosphate [cytosol] + Sulfate [cytosol] + H+ [cytosol]
   Genes: AZOLI_RS16155 and AZOLI_RS16165 and AZOLI_RS16170 and AZOLI_RS16160

8. ATP phosphohydrolase (ferric-ion-transporting), EC 3.6.3.30, 7.2.2.e
   H2O [cytosol] + ATP [cytosol] + fe3 [extracellular space] => ADP [cytosol] + Phosphate [cytosol] + H+ [cytosol] + fe3 [cytosol]

9. Mercury (Hg+2) ABC transporter
   H2O [cytosol] + ATP [cytosol] + Hg2+ [cytosol] => ADP [cytosol] + Phosphate [cytosol] + H+ [cytosol] + Hg2+ [extracellular space]
   Genes: AZOLI_RS10960 and AZOLI_RS15405 and AZOLI_RS01360 and AZOLI_RS30055 and AZOLI_RS05485

10. thiosulfate transport via ABC system, EC 3.6.3.25, 7.3.2.d
   H2O [cytosol] + ATP [cytosol] + H2S2O3 [extracellular space] => ADP [cytosol] + Phosphate [cytosol] + H+ [cytosol] + H2S2O3 [cytosol]
   Genes: AZOLI_RS16155 or AZOLI_RS16170

Subsystem: Inorganic Ion Transport and Metabolism